Insect hormone biosynthesis in an organism or community that the file does not name
Subsystem of heat_YPD_2 (sysyboom/iCNG99), a genome-scale metabolic model of an organism or community that the file does not name. It holds 6 reactions.
The model file names no subsystems; reactions are grouped by the subsystem or pathway that their identifiers have in BiGG, VMH, KEGG or MetaCyc, so a group may be only a fragment of its pathway.

1. rxn11532 (R08146_c)
   NAD + H2O + 2-trans,6-trans-Farnesal => NADH + 2 H+ + Farnesoic acid  (cytosol)

2. rxn11533 (R08147_c)
   S-Adenosyl-L-methionine + Farnesoic acid => S-Adenosyl-homocysteine + Methyl farnesoate  (cytosol)

3. rxn11532 (R08146_m)
   NAD + H2O + 2-trans,6-trans-Farnesal => NADH + 2 H+ + Farnesoic acid  (mitochondrion)

4. juvenile hormone III acylhydrolase (R08149_ex)
   Juvenile hormone III + H2O => Methanol + Juvenile hormone III acid + H+  (ex)

5. rxn11536 (R08150_ex)
   H2O + (10S)-Juvenile hormone III diol => Methanol + H+ + (10S)-Juvenile hormone III acid diol  (ex)

6. rxn11530 (R08144_c)
   Farnesyldiphosphate + 2 H2O => 2 Phosphate + 2 H+ + 2-trans,6-trans-Farnesol  (cytosol)